Citrate cycle (TCA cycle) in an organism or community that the file does not name
Subsystem of Oscillatoria_nigro-viridis_PCC_7112_net_KBase_model (jackmeersman/ComputationalBiologyResearch), a genome-scale metabolic model of an organism or community that the file does not name. It holds 8 reactions and 8 genes.
The model file names no subsystems; reactions are grouped by the subsystem or pathway that their identifiers have in BiGG, VMH, KEGG or MetaCyc, so a group may be only a fragment of its pathway.

reaction | equation | compartment | EC | gene rule | PMID
rxn00248_c0: (S)-malate:NAD+ oxidoreductase | NAD + L-Malate <=> NADH + Oxaloacetate + H+ | cytosol_0 | 1.1.1.299, 1.1.1.37 | ((kb|g.26006.CDS.5209)) or ((kb|g.26006.CDS.5209)) | -
rxn00256_c0: acetyl CoA oxaloacetate C acetyltransferase thioester hydrolysing | H2O + Acetyl-CoA + Oxaloacetate => CoA + H+ + Citrate | cytosol_0 | 2.3.3.1, 2.3.3.16, 2.3.3.3 | ((kb|g.26006.CDS.2250)) or ((kb|g.26006.CDS.785)) | -
rxn00974_c0: citrate hydro lyase cis aconitate forming | Citrate <=> H2O + cis-Aconitate | cytosol_0 | 4.2.1.3, 4.2.1.4 | kb|g.26006.CDS.5315 | -
rxn01388_c0: isocitrate hydro lyase cis aconitate forming | Isocitrate <=> H2O + cis-Aconitate | cytosol_0 | 4.2.1.3 | kb|g.26006.CDS.5315 | -
rxn00285_c0: Succinate:CoA ligase (ADP-forming) | ATP + CoA + Succinate <=> ADP + Phosphate + Succinyl-CoA | cytosol_0 | 6.2.1.5 | (kb|g.26006.CDS.4153) and (kb|g.26006.CDS.4040) | -
rxn00799_c0: S malate hydro lyase fumarate forming | L-Malate <=> H2O + Fumarate | cytosol_0 | 4.2.1.2 | kb|g.26006.CDS.2415 | -
rxn01387_c0: Isocitrate:NADP+ oxidoreductase (decarboxylating) | NADP + Isocitrate <=> NADPH + H+ + Oxalosuccinate | cytosol_0 | 1.1.1.42 | kb|g.26006.CDS.5968 | -
rxn00199_c0: oxalosuccinate carboxy lyase 2 oxoglutarate forming | H+ + Oxalosuccinate => CO2 + 2-Oxoglutarate | cytosol_0 | 1.1.1.42, 4.1.1.- | kb|g.26006.CDS.5968 | -